One subsystem of Generated by homology with MetaCyc database (JunGeng/Microbiota-D3), a genome-scale metabolic model of Odoribacter splanchnicus DSM 20712: 6 reactions and 7 genes.

1. succinyl-CoA reductase;succinate semialdehyde dehydrogenase, EC 1.2.1.76
   CoA + NADP+ + succinate semialdehyde ⇌ NADPH + H+ + succinyl-CoA  (system)
   Genes: CKW01_RS10475
   Rhea 26450; KEGG R09280

2. succinyl-CoA:CoA transferase;succinyl-CoA:acetate CoA-transferase;acetyl:succinate CoA-transferase, EC 2.8.3.18
   acetate + succinyl-CoA ⇌ acetyl-CoA + succinate  (system)
   Genes: CKW01_RS06950
   Rhea 35714; KEGG R10343

3. 4-hydroxybutyrate coenzyme A transferase;4-hydroxybutyrate CoA-transferase
   4-hydroxybutanoate + acetyl-CoA → 4-hydroxybutanoyl-CoA + acetate  (system)
   Genes: CKW01_RS10485
   KEGG R05336

4. 4-hydroxybutanoyl-CoA dehydratase;4-hydroxybutyryl-CoA dehydratase, EC 4.2.1.120
   4-hydroxybutanoyl-CoA → crotonyl-CoA + H2O  (system)
   Genes: CKW01_RS10495
   Rhea 26533; KEGG R05337

5. butyryl-CoA dehydrogenase;butanoyl-CoA dehydrogenase, EC 1.3.8.1
   butanoyl-CoA + ETF-Oxidized + H+ ⇌ crotonyl-CoA + ETF-Reduced  (system)
   Genes: CKW01_RS10455 or CKW01_RS16170
   Evidence: PMID 13130521, 13319294, 13130522, 7601336
   Rhea 24006; KEGG R01178

6. 4-hydroxybutyrate dehydrogenase;succinate semialdehyde reductase, EC 1.1.1.61
   NADH + H+ + succinate semialdehyde → 4-hydroxybutanoate + NAD+  (system)
   Genes: CKW01_RS10480
   Rhea 23950; KEGG R01644

Genes: CKW01_RS10475, CKW01_RS10495, CKW01_RS10485, CKW01_RS10480, CKW01_RS06950, CKW01_RS10455, CKW01_RS16170

Subsystem: succinate fermentation to butanoate